# Nitrogen cycle - Proteus vulgaris
KEGG pathway pvg01310
Organism: Proteus vulgaris (Prokaryotes > Bacteria > Enterobacteria > Proteus)
Projected from a reference pathway through KEGG orthologs, so not all of it need apply to this organism.
Class: Pathway map

This map is essentially the same as map00910 Nitrogen metabolism, but an emphasis here is how chemical compounds are transformed as a biogeochemical cycle and how different microorganisms are involved in specific transformation processes represented by KEGG module M numbers. They include: nitrogen fixation of converting atmospheric nitrogen to ammonia by diazotrophs, such as Rhizobium and Klebsiella, nitrification or oxidation of ammonia to nitrite and nitrate by denitrifying bacteria, such as Nitrosospira, denitrification or reduction of nitrate ultimately to molecular nitrogen by denitrifying bacteria, such as Pseudomonas, dissimilatory nitrate reduction from nitrate to ammonia by many bacteria including Enterobacteria, and annamox or anaerobic ammonium oxidation for conversion of nitrite and ammonium ion directly to molecular nitrogen by certain Planctomycetota. In the nitrogen cycle, eukaryotes are involved only in the energy-consuming assimilatory nitrate reduction. More details of organism groups responsible for each transformation step can be viewed from Taxonomy mapping.

Dissimilatory nitrate reduction, nitrate => ammonia (module M00530, complete in this genome)
1) Nitrate => Nitrite. Nitrite + Acceptor + H2O <=> Nitrate + Reduced acceptor (R00798, EC 1.7.99.-). Catalysed by nitrate reductase / nitrite oxidoreductase, alpha subunit: CRN77_01950; nitrate reductase / nitrite oxidoreductase, beta subunit: narH (CRN77_01945); nitrate reductase gamma subunit: narI (CRN77_01935). Alternatively: Nitrate + Hydroquinone <=> Nitrite + Quinone + H2O (R09497, EC 1.7.5.1). Catalysed by nitrate reductase / nitrite oxidoreductase, alpha subunit: CRN77_01950; nitrate reductase / nitrite oxidoreductase, beta subunit: narH; nitrate reductase gamma subunit: narI.
2) Nitrite => Ammonia. Ammonia + 3 NAD+ + 2 H2O <=> Nitrite + 3 NADH + 3 H+ (R00787, EC 1.7.1.15). Catalysed by nitrite reductase (NADH) large subunit: CRN77_11675; nitrite reductase (NADH) small subunit: nirD (CRN77_11680).

Modules complete in this genome
  Dissimilatory nitrate reduction, nitrate => ammonia (M00530)
